AGORA2 Enterococcus faecalis TX0309B: Ubiquinone and other terpenoid-quinone biosynthesis
Organism: Enterococcus faecalis TX0309B
25 reactions and 13 genes.

- chorismate → 4-hydroxybenzoate + Pyruvate in the cytosol. Chorismate pyruvate lyase (EC 4.1.3.40), no gene assigned.
- 4-hydroxybenzoate + all-trans-Octaprenyl diphosphate → 3-Octaprenyl-4-hydroxybenzoate + Diphosphate in the cytosol. Hydroxybenzoate octaprenyltransferase (EC 2.5.1.39), no gene assigned.
- 3-Octaprenyl-4-hydroxybenzoate + H+ → 2-Octaprenylphenol + CO2 in the cytosol. Octaprenyl-hydroxybenzoate decarboxylase (EC 4.1.1.-), encoded by WP_002355939.1.
- 2-Octaprenylphenol + 2 ATP + 3 H2O + NAD+ → 2-Octaprenyl-6-hydroxyphenol + 2 ADP + 3 H+ + NADH + 2 phosphate in the cytosol. 2-Octaprenylphenol hydroxylase (anaerobic), no gene assigned.
- 2-Octaprenyl-6-hydroxyphenol + S-Adenosyl-L-methionine → 2-Octaprenyl-6-methoxyphenol + S-Adenosyl-L-homocysteine + H+ in the cytosol. 2-octaprenyl-6-hydroxyphenol methylase (EC 2.1.1.222, 2.1.1.64), no gene assigned.
- 2-Octaprenyl-6-methoxyphenol + 2 ATP + 3 H2O + NAD+ → 2-Octaprenyl-6-methoxy-1,4-benzoquinol + 2 ADP + 3 H+ + NADH + 2 phosphate in the cytosol. 2-octaprenyl-6-methoxyphenol hydroxylase (anaerobic) (EC 1.14.13.-), no gene assigned.
- 2-Octaprenyl-6-methoxy-1,4-benzoquinol + S-Adenosyl-L-methionine → 2-Octaprenyl-3-methyl-6-methoxy- 1,4-benzoquinol + S-Adenosyl-L-homocysteine + H+ in the cytosol. 2-Octaprenyl-6-methoxy-benzoquinol methylase (EC 2.1.1.201), no gene assigned.
- 2-Octaprenyl-3-methyl-6-methoxy- 1,4-benzoquinol + 2 ATP + 3 H2O + NAD+ → 2-Octaprenyl-3-methyl-5-hydroxy-6-methoxy-1,4-benzoquinol + 2 ADP + 3 H+ + NADH + 2 phosphate in the cytosol. 2-Octaprenyl-3-methyl-6-methoxy-1,4-benzoquinol hydroxylase (anaerobic) (EC 1.14.13.-), no gene assigned.
- 2-Octaprenyl-3-methyl-5-hydroxy-6-methoxy-1,4-benzoquinol + S-Adenosyl-L-methionine → S-Adenosyl-L-homocysteine + H+ + Ubiquinol-8 in the cytosol. 3-Dimethylubiquinonol 3-methyltransferase (EC 2.1.1.64), no gene assigned.
- S-Adenosyl-L-homocysteine + Menaquinol 7 + NADP+ → 2-Demethylmenaquinone 7 + S-Adenosyl-L-methionine + NADPH in the cytosol. S-adenosylmethione,2-demthylmenaquinone methyltransferase (menaquinone 7), no gene assigned.
- 2-Demethylmenaquinone 7 + CO2 + NADH + Diphosphate → 1,4-Dihydroxy-2-naphthoate + all-trans-Heptaprenyl diphosphate + NAD+ in the cytosol. 1,4-dihydroxy-2-naphthoate polyprenyltransferase (EC 2.5.1.74), no gene assigned.
- 1,4-Dihydroxy-2-naphthoate + Phytyl diphosphate ⇌ CO2 + Demethylphylloquinone + H+ + Diphosphate in the cytosol. 1,4-dihydroxy-2-naphthoate octaprenyltransferase (EC 2.5.1.74), encoded by WP_002387591.1.
- 1,4-Dihydroxy-2-naphthoate + all-trans-Octaprenyl diphosphate → 2-Demethylmenaquinone 8 + CO2 + H+ + Diphosphate in the cytosol. 1,4-dihydroxy-2-naphthoate octaprenyltransferase, encoded by 749504.3.1137.peg or 749504.3.1703.peg.
- 2-Demethylmenaquinone 8 + S-Adenosyl-L-methionine ⇌ S-Adenosyl-L-homocysteine + H+ + Menaquinone 8 in the cytosol. S-adenosylmethione:2-demthylmenaquinone methyltransferase (menaquinone 8), no gene assigned.
- 1,4-Dihydroxy-2-naphthoate + H+ + all-trans-Octaprenyl diphosphate → 2-Demethylmenaquinol 8 + CO2 + Diphosphate in the cytosol. 1,4-dihydroxy-2-naphthoate octaprenyltransferase (EC 2.5.1.74), encoded by WP_002387591.1.
- 2-Demethylmenaquinol 8 + S-Adenosyl-L-methionine → S-Adenosyl-L-homocysteine + H+ + Menaquinol 8 in the cytosol. S-adenosylmethione:2-demthylmenaquinole methyltransferase (menaquinone 8) (EC 2.1.1.163), no gene assigned.
- 2-Oxoglutarate + H+ + Isochorismate ⇌ 2-Succinyl-6-hydroxy-2,4-cyclohexadiene-1-carboxylate + CO2 + Pyruvate in the cytosol. 2 succinyl 6 hydroxy 2 4 cyclohexadiene 1 carboxylate synthase (EC 4.2.99.20, 2.2.1.9), no gene assigned.
- 2-Succinyl-6-hydroxy-2,4-cyclohexadiene-1-carboxylate → H2O + o-Succinylbenzoate in the cytosol. O-succinylbenzoate-CoA synthase (EC 4.2.1.-), encoded by 749504.3.1443.peg or 749504.3.2172.peg.
- ATP + CoA + o-Succinylbenzoate → AMP + Diphosphate + O-Succinylbenzoyl-CoA in the cytosol. o-succinylbenzoate-CoA ligase (EC 6.2.1.26), encoded by 749504.3.1447.peg.
- H+ + O-Succinylbenzoyl-CoA → 1,4-Dihydroxy-2-naphthoyl-CoA + H2O in the cytosol. 1,4-dihydroxy-2-naphthoyl-CoA synthase, encoded by HMPREF9507_RS11190.
- 1,4-Dihydroxy-2-naphthoyl-CoA + H2O → CoA + 1,4-Dihydroxy-2-naphthoate + H+ in the cytosol. 1,4-dihydroxy-2-naphthoyl-CoA hydrolase, encoded by 749504.3.1449.peg.
- O-Succinylbenzoyl-CoA → CoA + 1,4-Dihydroxy-2-naphthoate in the cytosol. naphthoate synthase (EC 4.1.3.36), encoded by 749504.3.1448.peg.
- chorismate ⇌ Isochorismate in the cytosol. isochorismate synthase (EC 5.4.99.6), encoded by 749504.3.1446.peg.
- 2-Oxoglutarate + H+ + Isochorismate → 2-Succinyl-5-enolpyruvyl-6-hydroxy-3-cyclohexene-1-carboxylate + CO2 in the cytosol. 2-succinyl-5-enolpyruvyl-6-hydroxy-3-cyclohexene-1-carboxylic-acid synthase (EC 2.2.1.9), encoded by 749504.3.1445.peg.
- 2-Succinyl-5-enolpyruvyl-6-hydroxy-3-cyclohexene-1-carboxylate → 2-Succinyl-6-hydroxy-2,4-cyclohexadiene-1-carboxylate + Pyruvate in the cytosol. 2-succinyl-6-hydroxy-2,4-cyclohexadiene-1-carboxylate synthase (EC 4.2.99.20), encoded by 749504.3.1444.peg.